Serratia_marcescens_subsp__marcescens_ATCC_13880_SEED_model (auz107/DS_Lab): Thiamine metabolism
Organism: Serratia marcescens
6 reactions and 5 genes.
The model file names no subsystems; reactions are grouped by the subsystem or pathway that their identifiers have in BiGG, VMH, KEGG or MetaCyc, so a group may be only a fragment of its pathway.

1. 1-Deoxy-D-xylulose-5-phosphate pyruvate-lyase (carboxylating) (rxn03909_c0), EC 2.2.1.7
   Glyceraldehyde3-phosphate + H+ + Pyruvate => 1-deoxy-D-xylulose5-phosphate + CO2  (cytosol_0)
   Genes: kb|g.242798.CDS.4146

2. ATP:4-methyl-5-(2-hydroxyethyl)-thiazole 2-phosphotransferase (rxn03075_c0), EC 2.7.1.50
   ATP + 4-Methyl-5--2-hydroxyethyl-thiazole <=> ADP + 4-Methyl-5--2-phosphoethyl-thiazole  (cytosol_0)
   Genes: kb|g.242798.CDS.2170

3. 2-Methyl-4-amino-5-hydroxymethylpyrimidine-diphosphate:4-methyl-5- (rxn02305_c0), EC 2.5.1.3
   H+ + 4-Amino-2-methyl-5-diphosphomethylpyrimidine + 4-Methyl-5--2-phosphoethyl-thiazole <=> Thiamine phosphate + PPi  (cytosol_0)
   Genes: kb|g.242798.CDS.416

4. ATP:thiamin-phosphate phosphotransferase (rxn00438_c0), EC 2.7.4.16
   Thiamine phosphate + ATP <=> ADP + TPP  (cytosol_0)
   Genes: kb|g.242798.CDS.4741

5. ATP:thiamine phosphotransferase (rxn01538_c0), EC 2.7.1.89
   ATP + Thiamin <=> Thiamine phosphate + ADP  (cytosol_0)
   Genes: kb|g.242798.CDS.3424

6. Thiamin hydrolase (rxn01537_c0), EC 3.5.99.2
   H+ + 4-Methyl-5--2-hydroxyethyl-thiazole + Toxopyrimidine => H2O + Thiamin  (cytosol_0)
   Genes: unknown gene